Fatty acid degradation - Escherichia coli K-12 BW2952
KEGG pathway ebw00071
Organism: Escherichia coli K-12 BW2952 (Prokaryotes > Bacteria > Enterobacteria > Escherichia)
Genes are placed on KEGG's reference pathway by orthology. The organism may not use every step.
Class: Metabolism > Lipid metabolism

beta-Oxidation (module M00087, complete in this genome)
Step 1: Palmitoyl-CoA => trans-Hexadec-2-enoyl-CoA. Palmitoyl-CoA + FAD <=> trans-Hexadec-2-enoyl-CoA + FADH2 (R01279, EC 1.3.99.-). Catalysed by acyl-CoA dehydrogenase: fadE (BWG_0207).
Step 2: trans-Hexadec-2-enoyl-CoA <=> (S)-3-Hydroxyhexadecanoyl-CoA. (S)-3-Hydroxyhexadecanoyl-CoA <=> trans-Hexadec-2-enoyl-CoA + H2O (R04738, EC 4.2.1.17). Catalysed by enoyl-CoA hydratase: paaF (BWG_1222); 3-hydroxyacyl-CoA dehydrogenase / enoyl-CoA hydratase / 3-hydroxybutyryl-CoA epimerase: fadJ (BWG_2113); 3-hydroxyacyl-CoA dehydrogenase / enoyl-CoA hydratase / 3-hydroxybutyryl-CoA epimerase / enoyl-CoA isomerase: fadB (BWG_3522).
Step 3: (S)-3-Hydroxyhexadecanoyl-CoA <=> 3-Oxopalmitoyl-CoA. (S)-3-Hydroxyhexadecanoyl-CoA + NAD+ <=> 3-Oxopalmitoyl-CoA + NADH + H+ (R04737, EC 1.1.1.35). Catalysed by 3-hydroxyacyl-CoA dehydrogenase / enoyl-CoA hydratase / 3-hydroxybutyryl-CoA epimerase: fadJ; 3-hydroxyacyl-CoA dehydrogenase / enoyl-CoA hydratase / 3-hydroxybutyryl-CoA epimerase / enoyl-CoA isomerase: fadB.
Step 4: 3-Oxopalmitoyl-CoA <=> Tetradecanoyl-CoA + Acetyl-CoA. Tetradecanoyl-CoA + Acetyl-CoA <=> CoA + 3-Oxopalmitoyl-CoA (R03991, EC 2.3.1.16). Catalysed by acetyl-CoA acyltransferase: fadI (BWG_2114), fadA (BWG_3521).
Step 5: Tetradecanoyl-CoA => trans-Tetradec-2-enoyl-CoA. Tetradecanoyl-CoA + FAD <=> trans-Tetradec-2-enoyl-CoA + FADH2 (R03990, EC 1.3.99.-). Catalysed by acyl-CoA dehydrogenase: fadE.
Step 6: trans-Tetradec-2-enoyl-CoA <=> (S)-3-Hydroxytetradecanoyl-CoA. (S)-3-Hydroxytetradecanoyl-CoA <=> trans-Tetradec-2-enoyl-CoA + H2O (R04740, EC 4.2.1.17). Catalysed by enoyl-CoA hydratase: paaF; 3-hydroxyacyl-CoA dehydrogenase / enoyl-CoA hydratase / 3-hydroxybutyryl-CoA epimerase: fadJ; 3-hydroxyacyl-CoA dehydrogenase / enoyl-CoA hydratase / 3-hydroxybutyryl-CoA epimerase / enoyl-CoA isomerase: fadB.
Step 7: (S)-3-Hydroxytetradecanoyl-CoA <=> 3-Oxotetradecanoyl-CoA. (S)-3-Hydroxytetradecanoyl-CoA + NAD+ <=> 3-Oxotetradecanoyl-CoA + NADH (R04739, EC 1.1.1.35). Catalysed by 3-hydroxyacyl-CoA dehydrogenase / enoyl-CoA hydratase / 3-hydroxybutyryl-CoA epimerase: fadJ; 3-hydroxyacyl-CoA dehydrogenase / enoyl-CoA hydratase / 3-hydroxybutyryl-CoA epimerase / enoyl-CoA isomerase: fadB.
Step 8: 3-Oxotetradecanoyl-CoA <=> Lauroyl-CoA + Acetyl-CoA. Lauroyl-CoA + Acetyl-CoA <=> CoA + 3-Oxotetradecanoyl-CoA (R03858, EC 2.3.1.16). Catalysed by acetyl-CoA acyltransferase: fadI, fadA.
Step 9: Lauroyl-CoA => 2-trans-Dodecenoyl-CoA. Lauroyl-CoA + FAD <=> 2-trans-Dodecenoyl-CoA + FADH2 (R03857, EC 1.3.99.-). Catalysed by acyl-CoA dehydrogenase: fadE.
Step 10: 2-trans-Dodecenoyl-CoA <=> (S)-3-Hydroxydodecanoyl-CoA. (S)-3-Hydroxydodecanoyl-CoA <=> 2-trans-Dodecenoyl-CoA + H2O (R04170, EC 4.2.1.17). Catalysed by enoyl-CoA hydratase: paaF; 3-hydroxyacyl-CoA dehydrogenase / enoyl-CoA hydratase / 3-hydroxybutyryl-CoA epimerase: fadJ; 3-hydroxyacyl-CoA dehydrogenase / enoyl-CoA hydratase / 3-hydroxybutyryl-CoA epimerase / enoyl-CoA isomerase: fadB.
Step 11: (S)-3-Hydroxydodecanoyl-CoA <=> 3-Oxododecanoyl-CoA. (S)-3-Hydroxydodecanoyl-CoA + NAD+ <=> 3-Oxododecanoyl-CoA + NADH + H+ (R04741, EC 1.1.1.35). Catalysed by 3-hydroxyacyl-CoA dehydrogenase / enoyl-CoA hydratase / 3-hydroxybutyryl-CoA epimerase: fadJ; 3-hydroxyacyl-CoA dehydrogenase / enoyl-CoA hydratase / 3-hydroxybutyryl-CoA epimerase / enoyl-CoA isomerase: fadB.
Step 12: 3-Oxododecanoyl-CoA <=> Decanoyl-CoA + Acetyl-CoA. Decanoyl-CoA + Acetyl-CoA <=> CoA + 3-Oxododecanoyl-CoA (R04742, EC 2.3.1.16). Catalysed by acetyl-CoA acyltransferase: fadI, fadA.
Step 13: Decanoyl-CoA => trans-Dec-2-enoyl-CoA. Decanoyl-CoA + FAD <=> trans-Dec-2-enoyl-CoA + FADH2 (R04754, EC 1.3.99.-). Catalysed by acyl-CoA dehydrogenase: fadE.
Step 14: trans-Dec-2-enoyl-CoA <=> (S)-Hydroxydecanoyl-CoA. (S)-Hydroxydecanoyl-CoA <=> trans-Dec-2-enoyl-CoA + H2O (R04744, EC 4.2.1.17). Catalysed by enoyl-CoA hydratase: paaF; 3-hydroxyacyl-CoA dehydrogenase / enoyl-CoA hydratase / 3-hydroxybutyryl-CoA epimerase: fadJ; 3-hydroxyacyl-CoA dehydrogenase / enoyl-CoA hydratase / 3-hydroxybutyryl-CoA epimerase / enoyl-CoA isomerase: fadB.
Step 15: (S)-Hydroxydecanoyl-CoA <=> 3-Oxodecanoyl-CoA. Reaction R04743. No gene is listed for this step.
Step 16: 3-Oxodecanoyl-CoA <=> Octanoyl-CoA + Acetyl-CoA. Octanoyl-CoA + Acetyl-CoA <=> CoA + 3-Oxodecanoyl-CoA (R03778, EC 2.3.1.16). Catalysed by acetyl-CoA acyltransferase: fadI, fadA.
Step 17: Octanoyl-CoA => trans-Oct-2-enoyl-CoA. Octanoyl-CoA + FAD <=> trans-Oct-2-enoyl-CoA + FADH2 (R03777, EC 1.3.99.-). Catalysed by acyl-CoA dehydrogenase: fadE.
Step 18: trans-Oct-2-enoyl-CoA <=> (S)-3-Hydroxyoctanoyl-CoA. (S)-3-Hydroxyoctanoyl-CoA <=> trans-Oct-2-enoyl-CoA + H2O (R04746, EC 4.2.1.17). Catalysed by enoyl-CoA hydratase: paaF; 3-hydroxyacyl-CoA dehydrogenase / enoyl-CoA hydratase / 3-hydroxybutyryl-CoA epimerase: fadJ; 3-hydroxyacyl-CoA dehydrogenase / enoyl-CoA hydratase / 3-hydroxybutyryl-CoA epimerase / enoyl-CoA isomerase: fadB.
Step 19: (S)-3-Hydroxyoctanoyl-CoA <=> 3-Oxooctanoyl-CoA. (S)-3-Hydroxyoctanoyl-CoA + NAD+ <=> 3-Oxooctanoyl-CoA + NADH + H+ (R04745, EC 1.1.1.35). Catalysed by 3-hydroxyacyl-CoA dehydrogenase / enoyl-CoA hydratase / 3-hydroxybutyryl-CoA epimerase: fadJ; 3-hydroxyacyl-CoA dehydrogenase / enoyl-CoA hydratase / 3-hydroxybutyryl-CoA epimerase / enoyl-CoA isomerase: fadB.
Step 20: 3-Oxooctanoyl-CoA <=> Hexanoyl-CoA + Acetyl-CoA. Hexanoyl-CoA + Acetyl-CoA <=> CoA + 3-Oxooctanoyl-CoA (R04747, EC 2.3.1.16). Catalysed by acetyl-CoA acyltransferase: fadI, fadA.
Step 21: Hexanoyl-CoA => trans-Hex-2-enoyl-CoA. Hexanoyl-CoA + FAD <=> trans-Hex-2-enoyl-CoA + FADH2 (R04751, EC 1.3.99.-). Catalysed by acyl-CoA dehydrogenase: fadE.
Step 22: trans-Hex-2-enoyl-CoA <=> (S)-Hydroxyhexanoyl-CoA. (S)-Hydroxyhexanoyl-CoA <=> trans-Hex-2-enoyl-CoA + H2O (R04749, EC 4.2.1.17). Catalysed by enoyl-CoA hydratase: paaF; 3-hydroxyacyl-CoA dehydrogenase / enoyl-CoA hydratase / 3-hydroxybutyryl-CoA epimerase: fadJ; 3-hydroxyacyl-CoA dehydrogenase / enoyl-CoA hydratase / 3-hydroxybutyryl-CoA epimerase / enoyl-CoA isomerase: fadB.
Step 23: (S)-Hydroxyhexanoyl-CoA <=> 3-Oxohexanoyl-CoA. (S)-Hydroxyhexanoyl-CoA + NAD+ <=> 3-Oxohexanoyl-CoA + NADH + H+ (R04748, EC 1.1.1.35). Catalysed by 3-hydroxyacyl-CoA dehydrogenase / enoyl-CoA hydratase / 3-hydroxybutyryl-CoA epimerase: fadJ; 3-hydroxyacyl-CoA dehydrogenase / enoyl-CoA hydratase / 3-hydroxybutyryl-CoA epimerase / enoyl-CoA isomerase: fadB.
Step 24: 3-Oxohexanoyl-CoA <=> Butanoyl-CoA + Acetyl-CoA. Acetyl-CoA + Butanoyl-CoA <=> CoA + 3-Oxohexanoyl-CoA (R01177, EC 2.3.1.16, 2.3.1.9). Catalysed by acetyl-CoA C-acetyltransferase: yqeF (BWG_2580), atoB (BWG_1998); acetyl-CoA acyltransferase: fadI, fadA.
Step 25: Butanoyl-CoA => Crotonoyl-CoA. Butanoyl-CoA + FAD <=> FADH2 + Crotonoyl-CoA (R01175, EC 1.3.99.-). Catalysed by acyl-CoA dehydrogenase: fadE.
Step 26: Crotonoyl-CoA <=> (S)-3-Hydroxybutanoyl-CoA. (S)-3-Hydroxybutanoyl-CoA <=> Crotonoyl-CoA + H2O (R03026, EC 4.2.1.17). Catalysed by enoyl-CoA hydratase: paaF; 3-hydroxyacyl-CoA dehydrogenase / enoyl-CoA hydratase / 3-hydroxybutyryl-CoA epimerase: fadJ; 3-hydroxyacyl-CoA dehydrogenase / enoyl-CoA hydratase / 3-hydroxybutyryl-CoA epimerase / enoyl-CoA isomerase: fadB.
Step 27: (S)-3-Hydroxybutanoyl-CoA <=> Acetoacetyl-CoA. (S)-3-Hydroxybutanoyl-CoA + NAD+ <=> Acetoacetyl-CoA + NADH + H+ (R01975, EC 1.1.1.35). Catalysed by 3-hydroxyacyl-CoA dehydrogenase / enoyl-CoA hydratase / 3-hydroxybutyryl-CoA epimerase: fadJ; 3-hydroxyacyl-CoA dehydrogenase / enoyl-CoA hydratase / 3-hydroxybutyryl-CoA epimerase / enoyl-CoA isomerase: fadB.
Step 28: Acetoacetyl-CoA <=> Acetyl-CoA. 2 Acetyl-CoA <=> CoA + Acetoacetyl-CoA (R00238, EC 2.3.1.16, 2.3.1.9). Catalysed by acetyl-CoA C-acetyltransferase: yqeF, atoB; acetyl-CoA acyltransferase: fadI, fadA.

Further reactions
Hexadecanoic acid <=> Palmitoyl-CoA. ATP + Hexadecanoic acid + CoA <=> AMP + Palmitoyl-CoA + Diphosphate (R01280, EC 6.2.1.3). Catalysed by long-chain-fatty-acid---CoA ligase: fadD (BWG_1618).
(S)-3-Hydroxybutanoyl-CoA <=> (R)-3-Hydroxybutanoyl-CoA (R03276, EC 5.1.2.3). Catalysed by 3-hydroxyacyl-CoA dehydrogenase / enoyl-CoA hydratase / 3-hydroxybutyryl-CoA epimerase: fadJ; 3-hydroxyacyl-CoA dehydrogenase / enoyl-CoA hydratase / 3-hydroxybutyryl-CoA epimerase / enoyl-CoA isomerase: fadB.
Acyl-carrier protein + Long-chain fatty acid <=> Long-chain acyl-[acyl-carrier protein]. ATP + Long-chain fatty acid + Acyl-carrier protein <=> AMP + Diphosphate + Long-chain acyl-[acyl-carrier protein] (R01406, EC 6.2.1.20). Catalysed by acyl-[acyl-carrier-protein]-phospholipid O-acyltransferase / long-chain-fatty-acid--[acyl-carrier-protein] ligase: aas (BWG_2572).
cis,cis-3,6-Dodecadienoyl-CoA <=> trans,cis-Lauro-2,6-dienoyl-CoA (R04756, EC 5.3.3.8). Catalysed by 3-hydroxyacyl-CoA dehydrogenase / enoyl-CoA hydratase / 3-hydroxybutyryl-CoA epimerase / enoyl-CoA isomerase: fadB.
Primary alcohol <=> Aldehyde. Primary alcohol + NAD+ <=> Aldehyde + NADH + H+ (R00623, EC 1.1.1.1). Catalysed by S-(hydroxymethyl)glutathione dehydrogenase / alcohol dehydrogenase: frmA (BWG_0245); acetaldehyde dehydrogenase / alcohol dehydrogenase: adhE (BWG_1066); alcohol dehydrogenase, propanol-preferring: adhP (BWG_1299); alcohol dehydrogenase: yiaY (BWG_3279).
Oxidized rubredoxin => Reduced rubredoxin. 2 Reduced rubredoxin + NAD+ + H+ <=> 2 Oxidized rubredoxin + NADH (R02000, EC 1.18.1.3). Catalysed by 3-phenylpropionate/trans-cinnamate dioxygenase ferredoxin reductase component: hcaD (BWG_2306).

Modules complete in this genome
beta-Oxidation, acyl-CoA synthesis (M00086)
beta-Oxidation (M00087)
